A KEGG organism pathway
Organism: Pantoea agglomerans C410P1 (Prokaryotes > Bacteria > Enterobacteria > Pantoea) (part 2 of 2)
Derived from the reference map by orthology, which does not show that the pathway is active here.

Reaction sequence 12:
Step 4: 7,8-Diaminononanoate => Dethiobiotin. ATP + 7,8-Diaminononanoate + CO2 <=> ADP + Orthophosphate + Dethiobiotin (R03182, EC 6.3.3.3). Catalysed by dethiobiotin synthetase: BEE12_12745, BEE12_16900.
Step 5: Dethiobiotin => Biotin. Dethiobiotin + Sulfur donor + 2 S-Adenosyl-L-methionine + 2 e- + 2 H+ <=> Biotin + 2 L-Methionine + 2 5'-Deoxyadenosine (R01078, EC 2.8.1.6). Catalysed by biotin synthase: BEE12_12730.

Reaction sequence 13:
Step 1: GTP => (8S)-3',8-Cyclo-7,8-dihydroguanosine 5'-triphosphate. GTP + S-Adenosyl-L-methionine + Reduced acceptor <=> (8S)-3',8-Cyclo-7,8-dihydroguanosine 5'-triphosphate + 5'-Deoxyadenosine + L-Methionine + Acceptor (R09394, EC 4.1.99.22). Catalysed by GTP 3',8-cyclase: moaA (BEE12_12775).
Step 2: (8S)-3',8-Cyclo-7,8-dihydroguanosine 5'-triphosphate => Precursor Z. (8S)-3',8-Cyclo-7,8-dihydroguanosine 5'-triphosphate + H2O <=> Precursor Z + Diphosphate (R11372, EC 4.6.1.17). Catalysed by cyclic pyranopterin monophosphate synthase: BEE12_12785.
Step 3: Precursor Z => Molybdopterin. Precursor Z + 2 Thiocarboxy-[sulfur-carrier protein] <=> Molybdopterin + 2 Sulfur-carrier protein (R09395, EC 2.8.1.12). Catalysed by molybdopterin synthase catalytic subunit: moaE (BEE12_12795).
Step 4: Molybdopterin => Adenylated molybdopterin. ATP + Molybdopterin <=> Diphosphate + Adenylated molybdopterin (R09726, EC 2.7.7.75). Catalysed by molybdopterin adenylyltransferase: BEE12_12780; molybdopterin adenylyltransferase: BEE12_10080.
Step 5: Adenylated molybdopterin => Molybdoenzyme molybdenum cofactor. Adenylated molybdopterin + Molybdate <=> Molybdoenzyme molybdenum cofactor + AMP + H2O (R09735, EC 2.10.1.1). Catalysed by molybdopterin molybdotransferase: BEE12_13165.

Reaction sequence 14:
Step 1: IMP => N6-(1,2-Dicarboxyethyl)-AMP. GTP + IMP + L-Aspartate <=> GDP + Orthophosphate + N6-(1,2-Dicarboxyethyl)-AMP (R01135, EC 6.3.4.4). Catalysed by adenylosuccinate synthase: BEE12_04430.
Step 2: N6-(1,2-Dicarboxyethyl)-AMP => AMP. N6-(1,2-Dicarboxyethyl)-AMP <=> Fumarate + AMP (R01083, EC 4.3.2.2). Catalysed by adenylosuccinate lyase: BEE12_14410.
Step 3: AMP => ADP. ATP + AMP <=> 2 ADP (R00127, EC 2.7.4.3). Catalysed by adenylate kinase: BEE12_11780.
Step 4: ADP => ATP. ATP + NDP <=> ADP + Nucleoside triphosphate (R00331, EC 2.7.4.6). Catalysed by nucleoside-diphosphate kinase: BEE12_02055.

Reaction sequence 15:
Step 1: Octanoyl-[acp] => [Lipoyl-carrier protein E2]-N6-octanoyl-L-lysine. Octanoyl-[acp] + Lipoyl-carrier protein E2 <=> [Lipoyl-carrier protein E2]-N6-octanoyl-L-lysine + Acyl-carrier protein (R12427, EC 2.3.1.181). Catalysed by lipoyl(octanoyl) transferase: BEE12_12225.
Step 2: [Lipoyl-carrier protein E2]-N6-octanoyl-L-lysine => Enzyme N6-(dihydrolipoyl)lysine. [Lipoyl-carrier protein E2]-N6-octanoyl-L-lysine + [Fe-S] cluster scaffold protein carrying a [4Fe-4S]2+ cluster + 2 S-Adenosyl-L-methionine + 2 Reduced [2Fe-2S] ferredoxin + 8 H+ <=> Enzyme N6-(dihydrolipoyl)lysine + [Fe-S] cluster scaffold protein + 2 Hydrogen sulfide + 4 Fe2+ + 2 L-Methionine + 2 5'-Deoxyadenosine + 2 Oxidized [2Fe-2S] ferredoxin (R12423, EC 2.8.1.8). Catalysed by lipoyl synthase: BEE12_12220.
Step 3: From the substrate of step 1: Octanoyl-[acp] => [Glycine cleavage system H]-N6-octanoyl-L-lysine. Octanoyl-[acp] + Glycine cleavage system H <=> [Glycine cleavage system H]-N6-octanoyl-L-lysine + Acyl-carrier protein (R12428, EC 2.3.1.181). Catalysed by lipoyl(octanoyl) transferase: BEE12_12225.
Step 4: [Glycine cleavage system H]-N6-octanoyl-L-lysine => Dihydrolipoylprotein. [Glycine cleavage system H]-N6-octanoyl-L-lysine + [Fe-S] cluster scaffold protein carrying a [4Fe-4S]2+ cluster + 2 S-Adenosyl-L-methionine + 2 Reduced [2Fe-2S] ferredoxin + 8 H+ <=> Dihydrolipoylprotein + [Fe-S] cluster scaffold protein + 2 Hydrogen sulfide + 4 Fe2+ + 2 L-Methionine + 2 5'-Deoxyadenosine + 2 Oxidized [2Fe-2S] ferredoxin (R12424, EC 2.8.1.8). Catalysed by lipoyl synthase: BEE12_12220.

Reaction sequence 16:
Step 1: L-Glutamate => gamma-L-Glutamyl-L-cysteine. ATP + L-Glutamate + L-Cysteine <=> ADP + Orthophosphate + gamma-L-Glutamyl-L-cysteine (R00894, EC 6.3.2.2). Catalysed by glutamate---cysteine ligase: BEE12_02640.
Step 2: gamma-L-Glutamyl-L-cysteine => Glutathione. ATP + gamma-L-Glutamyl-L-cysteine + Glycine <=> ADP + Orthophosphate + Glutathione (R00497, EC 6.3.2.3). Catalysed by glutathione synthase: BEE12_03370.

Reaction sequence 17 (genes listed for only part of it):
Step 1: Sulfur-carrier protein => Adenylyl-[sulfur-carrier protein]. Reaction R07459. No gene is listed for this step.
Step 2: Adenylyl-[sulfur-carrier protein] => Thiocarboxy-[sulfur-carrier protein]. [Enzyme]-S-sulfanylcysteine + Adenylyl-[sulfur-carrier protein] + Reduced acceptor <=> AMP + Thiocarboxy-[sulfur-carrier protein] + [Enzyme]-cysteine + Acceptor (R07461, EC 2.8.1.4). Catalysed by tRNA uracil 4-sulfurtransferase: BEE12_11505.
Step 3: New starting compound: Glycine => Iminoglycine. Glycine + Oxygen <=> Iminoglycine + Hydrogen peroxide (R07463, EC 1.4.3.19). Catalysed by glycine oxidase: BEE12_19610.
Step 4: 1-Deoxy-D-xylulose 5-phosphate + Iminoglycine + Thiocarboxy-[sulfur-carrier protein] => 2-[(2R,5Z)-2-Carboxy-4-methylthiazol-5(2H)-ylidene]ethyl phosphate. 1-Deoxy-D-xylulose 5-phosphate + Iminoglycine + Thiocarboxy-[sulfur-carrier protein] <=> 2-[(2R,5Z)-2-Carboxy-4-methylthiazol-5(2H)-ylidene]ethyl phosphate + Sulfur-carrier protein + 2 H2O (R10247, EC 2.8.1.10). Catalysed by thiazole synthase: BEE12_19620.
Step 5: 2-[(2R,5Z)-2-Carboxy-4-methylthiazol-5(2H)-ylidene]ethyl phosphate => 2-(2-Carboxy-4-methylthiazol-5-yl)ethyl phosphate. Reaction R09977. No gene is listed for this step.
Step 6: New starting compound: Aminoimidazole ribotide => 4-Amino-2-methyl-5-(phosphooxymethyl)pyrimidine. Aminoimidazole ribotide + S-Adenosyl-L-methionine <=> 4-Amino-2-methyl-5-(phosphooxymethyl)pyrimidine + 5'-Deoxyadenosine + L-Methionine + Formate + CO (R03472, EC 4.1.99.17). Catalysed by phosphomethylpyrimidine synthase: BEE12_07880.
Step 7: 4-Amino-2-methyl-5-(phosphooxymethyl)pyrimidine => 4-Amino-5-hydroxymethyl-2-methylpyrimidine diphosphate. ATP + 4-Amino-2-methyl-5-(phosphooxymethyl)pyrimidine <=> ADP + 4-Amino-5-hydroxymethyl-2-methylpyrimidine diphosphate (R04509, EC 2.7.4.7). Catalysed by hydroxymethylpyrimidine/phosphomethylpyrimidine kinase: BEE12_00645.
Step 8: 4-Amino-5-hydroxymethyl-2-methylpyrimidine diphosphate + 2-(2-Carboxy-4-methylthiazol-5-yl)ethyl phosphate => Thiamin monophosphate. 4-Amino-5-hydroxymethyl-2-methylpyrimidine diphosphate + 2-(2-Carboxy-4-methylthiazol-5-yl)ethyl phosphate <=> Thiamin monophosphate + Diphosphate + CO2 (R10712, EC 2.5.1.3). Catalysed by thiamine-phosphate pyrophosphorylase: BEE12_07875.
Step 9: Thiamin monophosphate => Thiamin diphosphate. ATP + Thiamin monophosphate <=> ADP + Thiamin diphosphate (R00617, EC 2.7.4.16). Catalysed by thiamine-monophosphate kinase: BEE12_11475.

Reaction sequence 18 (genes listed for only part of it):
Step 1: GTP => 2,5-Diamino-6-(5-phospho-D-ribosylamino)pyrimidin-4(3H)-one. GTP + 4 H2O <=> Formate + 2,5-Diamino-6-(5-phospho-D-ribosylamino)pyrimidin-4(3H)-one + 2 Orthophosphate (R00425, EC 3.5.4.25). Catalysed by GTP cyclohydrolase II: BEE12_17400.
Step 2: 2,5-Diamino-6-(5-phospho-D-ribosylamino)pyrimidin-4(3H)-one => 5-Amino-6-(5'-phosphoribosylamino)uracil. Reaction R03459. No gene is listed for this step.
Step 3: 5-Amino-6-(5'-phosphoribosylamino)uracil => 5-Amino-6-(5'-phospho-D-ribitylamino)uracil. Reaction R03458. No gene is listed for this step.
Step 4: 5-Amino-6-(5'-phospho-D-ribitylamino)uracil => 5-Amino-6-(1-D-ribitylamino)uracil. 5-Amino-6-(5'-phospho-D-ribitylamino)uracil + H2O <=> 5-Amino-6-(1-D-ribitylamino)uracil + Orthophosphate (R07280, EC 3.1.3.104). Catalysed by FMN hydrolase / 5-amino-6-(5-phospho-D-ribitylamino)uracil phosphatase: BEE12_12150; FMN hydrolase / 5-amino-6-(5-phospho-D-ribitylamino)uracil phosphatase: BEE12_07555.
Step 5: New starting compound: D-Ribulose 5-phosphate => L-3,4-Dihydroxybutan-2-one 4-phosphate. D-Ribulose 5-phosphate <=> L-3,4-Dihydroxybutan-2-one 4-phosphate + Formate (R07281, EC 4.1.99.12). Catalysed by 3,4-dihydroxy 2-butanone 4-phosphate synthase: BEE12_03875.
Step 6: 5-Amino-6-(1-D-ribitylamino)uracil + L-3,4-Dihydroxybutan-2-one 4-phosphate => 6,7-Dimethyl-8-(D-ribityl)lumazine. 5-Amino-6-(1-D-ribitylamino)uracil + L-3,4-Dihydroxybutan-2-one 4-phosphate <=> 6,7-Dimethyl-8-(D-ribityl)lumazine + 2 H2O + Orthophosphate (R04457, EC 2.5.1.78). Catalysed by 6,7-dimethyl-8-ribityllumazine synthase: BEE12_11465, BEE12_20375.
Step 7: 6,7-Dimethyl-8-(D-ribityl)lumazine => Riboflavin. Reaction R00066. No gene is listed for this step.
Step 8: Riboflavin => FMN. ATP + Riboflavin <=> ADP + FMN (R00549, EC 2.7.1.26). Catalysed by riboflavin kinase / FMN adenylyltransferase: BEE12_10120.
Step 9: FMN => FAD. ATP + FMN <=> Diphosphate + FAD (R00161, EC 2.7.7.2). Catalysed by riboflavin kinase / FMN adenylyltransferase: BEE12_10120.

Reaction sequence 19 (genes listed for only part of it):
Step 1: D-Erythrose 4-phosphate <=> 4-Phospho-D-erythronate. D-Erythrose 4-phosphate + NAD+ + H2O <=> 4-Phospho-D-erythronate + NADH + H+ (R01825, EC 1.2.1.72). Catalysed by D-erythrose 4-phosphate dehydrogenase: BEE12_03305.
Step 2: 4-Phospho-D-erythronate <=> 2-Oxo-3-hydroxy-4-phosphobutanoate. Reaction R04210. No gene is listed for this step.
Step 3: 2-Oxo-3-hydroxy-4-phosphobutanoate <=> O-Phospho-4-hydroxy-L-threonine. O-Phospho-4-hydroxy-L-threonine + 2-Oxoglutarate <=> 2-Oxo-3-hydroxy-4-phosphobutanoate + L-Glutamate (R05085, EC 2.6.1.52). Catalysed by phosphoserine aminotransferase: BEE12_13445.
Step 4: O-Phospho-4-hydroxy-L-threonine => 2-Amino-3-oxo-4-phosphonooxybutyrate. O-Phospho-4-hydroxy-L-threonine + NAD+ <=> 2-Amino-3-oxo-4-phosphonooxybutyrate + NADH + H+ (R05681, EC 1.1.1.262). Catalysed by 4-hydroxythreonine-4-phosphate dehydrogenase: BEE12_10190.
Step 5: 2-Amino-3-oxo-4-phosphonooxybutyrate => 3-Amino-2-oxopropyl phosphate. 2-Amino-3-oxo-4-phosphonooxybutyrate <=> 3-Amino-2-oxopropyl phosphate + CO2 (R07406, EC 1.1.1.262). Catalysed by 4-hydroxythreonine-4-phosphate dehydrogenase: BEE12_10190.
Step 6: 3-Amino-2-oxopropyl phosphate => Pyridoxine phosphate. 3-Amino-2-oxopropyl phosphate + 1-Deoxy-D-xylulose 5-phosphate <=> Pyridoxine phosphate + Orthophosphate + 2 H2O (R05838, EC 2.6.99.2). Catalysed by pyridoxine 5-phosphate synthase: BEE12_02200.
Step 7: Pyridoxine phosphate => Pyridoxal phosphate. Pyridoxine phosphate + Oxygen <=> Hydrogen peroxide + Pyridoxal phosphate (R00278, EC 1.4.3.5). Catalysed by pyridoxamine 5'-phosphate oxidase: BEE12_15785, BEE12_23320.

Reaction sequence 20 (genes listed for only part of it):
Step 1: Tetrahydrofolate => 5,10-Methylenetetrahydrofolate. 5,10-Methylenetetrahydrofolate + Glycine + H2O <=> Tetrahydrofolate + L-Serine (R00945, EC 2.1.2.1). Catalysed by glycine hydroxymethyltransferase: BEE12_02135.
Step 2: 5,10-Methylenetetrahydrofolate <=> 5,10-Methenyltetrahydrofolate. 5,10-Methylenetetrahydrofolate + NADP+ <=> 5,10-Methenyltetrahydrofolate + NADPH (R01220, EC 1.5.1.5). Catalysed by methylenetetrahydrofolate dehydrogenase (NADP+) / methenyltetrahydrofolate cyclohydrolase: BEE12_11915.
Step 3: 5,10-Methenyltetrahydrofolate <=> 10-Formyltetrahydrofolate. 5,10-Methenyltetrahydrofolate + H2O <=> 10-Formyltetrahydrofolate + H+ (R01655, EC 3.5.4.9). Catalysed by methylenetetrahydrofolate dehydrogenase (NADP+) / methenyltetrahydrofolate cyclohydrolase: BEE12_11915.
Step 4: 10-Formyltetrahydrofolate => Tetrahydrofolate. Reaction R00943. No gene is listed for this step.

Further reactions:
- 1,4-Dihydroxy-2-naphthoyl-CoA => 1,4-Dihydroxy-2-naphthoate. 1,4-Dihydroxy-2-naphthoyl-CoA + H2O <=> 1,4-Dihydroxy-2-naphthoate + CoA (R07262, EC 3.1.2.28). Catalysed by 1,4-dihydroxy-2-naphthoyl-CoA hydrolase: BEE12_09175.
- Demethylmenaquinol => Menaquinol. Demethylmenaquinol + S-Adenosyl-L-methionine <=> Menaquinol + S-Adenosyl-L-homocysteine (R09736, EC 2.1.1.163). Catalysed by demethylmenaquinone methyltransferase / 2-methoxy-6-polyprenyl-1,4-benzoquinol methylase: BEE12_07665.
- Cob(II)yrinate a,c diamide => Adenosyl cobyrinate a,c diamide. 2 ATP + 2 Cob(II)yrinate a,c diamide + [Reduced NADPH---hemoprotein reductase] <=> 2 Triphosphate + 2 Adenosyl cobyrinate a,c diamide + [Oxidized NADPH---hemoprotein reductase] (R12184, EC 2.5.1.17). Catalysed by cob(I)alamin adenosyltransferase: BEE12_17435.
- Coproporphyrin III => Fe-coproporphyrin III. Fe-coproporphyrin III + 2 H+ <=> Coproporphyrin III + Fe2+ (R11329, EC 4.99.1.9). Catalysed by protoporphyrin/coproporphyrin ferrochelatase: BEE12_11785, BEE12_19445.
- D-Fructose 6-phosphate => D-Mannose 6-phosphate. D-Mannose 6-phosphate <=> D-Fructose 6-phosphate (R00772, EC 5.3.1.8). Catalysed by mannose-6-phosphate isomerase: BEE12_15965.
- D-Glucose 1-phosphate => UDP-glucose. UTP + D-Glucose 1-phosphate <=> Diphosphate + UDP-glucose (R00289, EC 2.7.7.9). Catalysed by UTP--glucose-1-phosphate uridylyltransferase: BEE12_00470, BEE12_17610.
- UDP-glucose => UDP-glucuronate. UDP-glucose + H2O + 2 NAD+ <=> UDP-glucuronate + 2 NADH + 2 H+ (R00286, EC 1.1.1.22). Catalysed by UDPglucose 6-dehydrogenase: BEE12_17605.
- 3-Aminopropanal => beta-Alanine. 3-Aminopropanal + NAD+ + H2O <=> beta-Alanine + NADH + H+ (R00904, EC 1.2.1.3). Catalysed by aldehyde dehydrogenase (NAD+): BEE12_00085.
- 8-Amino-7-(carboxyamino)nonanoate => Dethiobiotin. 8-Amino-7-(carboxyamino)nonanoate + ATP <=> Dethiobiotin + ADP + Orthophosphate (R12934, EC 6.3.3.3). Catalysed by dethiobiotin synthetase: BEE12_12745, BEE12_16900.
- Chorismate => 4-Amino-4-deoxychorismate. Chorismate + L-Glutamine <=> 4-Amino-4-deoxychorismate + L-Glutamate (R01716, EC 2.6.1.85). Catalysed by para-aminobenzoate synthetase component II: BEE12_05090; para-aminobenzoate synthetase component I: BEE12_17850.
- 4-Amino-4-deoxychorismate => 4-Aminobenzoate. 4-Amino-4-deoxychorismate <=> 4-Aminobenzoate + Pyruvate (R05553, EC 4.1.3.38). Catalysed by 4-amino-4-deoxychorismate lyase: BEE12_14240.
- Phylloquinone => Phylloquinol. Phylloquinone + NADH + H+ <=> Phylloquinol + NAD+ (R03816, EC 1.6.5.2). Catalysed by NAD(P)H dehydrogenase (quinone): BEE12_19810; NAD(P)H dehydrogenase (quinone): BEE12_13755; NAD(P)H dehydrogenase (quinone): BEE12_03535.
- Heme => Heme O. Heme + H2O + trans,trans-Farnesyl diphosphate <=> Heme O + Diphosphate (R07411, EC 2.5.1.141). Catalysed by heme o synthase: BEE12_11530.
- GTP => 7,8-Dihydroneopterin 3'-triphosphate. GTP + H2O <=> 7,8-Dihydroneopterin 3'-triphosphate + Formate (R00424, EC 3.5.4.16). Catalysed by GTP cyclohydrolase IA: BEE12_00740.
- 7,8-Dihydroneopterin 3'-triphosphate => 6-Pyruvoyltetrahydropterin. 7,8-Dihydroneopterin 3'-triphosphate <=> 6-Pyruvoyltetrahydropterin + Triphosphate (R04286, EC 4.2.3.12). Catalysed by 6-pyruvoyltetrahydropterin/6-carboxytetrahydropterin synthase: BEE12_02845.
- 4-Methyl-5-(2-phosphooxyethyl)thiazole + 4-Amino-5-hydroxymethyl-2-methylpyrimidine diphosphate => Thiamin monophosphate. 4-Amino-5-hydroxymethyl-2-methylpyrimidine diphosphate + 4-Methyl-5-(2-phosphooxyethyl)thiazole <=> Diphosphate + Thiamin monophosphate (R03223, EC 2.5.1.3). Catalysed by thiamine-phosphate pyrophosphorylase: BEE12_07875.
- Menaquinone => Menaquinol. Menaquinone + H+ + NADH <=> Menaquinol + NAD+ (R02964, EC 1.6.5.2). Catalysed by NAD(P)H dehydrogenase (quinone): BEE12_19810; NAD(P)H dehydrogenase (quinone): BEE12_13755; NAD(P)H dehydrogenase (quinone): BEE12_03535.
- NAD+ => NADP+. ATP + NAD+ <=> ADP + NADP+ (R00104, EC 2.7.1.23). Catalysed by NAD+ kinase: BEE12_02280.
- Dihydrofolate <=> Folate. Dihydrofolate + NAD+ <=> Folate + NADH + H+ (R02235, EC 1.5.1.3). Catalysed by dihydrofolate reductase: folA.
- Folate => Tetrahydrofolate. Tetrahydrofolate + 2 NAD+ <=> Folate + 2 NADH + 2 H+ (R00937, EC 1.5.1.3). Catalysed by dihydrofolate reductase: folA.
- Tetrahydrofolate <=> THF-L-glutamate. ATP + Tetrahydrofolate + L-Glutamate <=> ADP + Orthophosphate + THF-L-glutamate (R00942, EC 6.3.2.17). Catalysed by dihydrofolate synthase / folylpolyglutamate synthase: BEE12_01225.
- Folate => Tetrahydrofolate. Tetrahydrofolate + 2 NADP+ <=> Folate + 2 NADPH + 2 H+ (R00940, EC 1.5.1.3). Catalysed by dihydrofolate reductase: folA.
- Dihydrofolate <=> Folate. Dihydrofolate + NADP+ <=> Folate + NADPH + H+ (R02236, EC 1.5.1.3). Catalysed by dihydrofolate reductase: folA.
- UDP-glucuronate <=> UDP-D-galacturonate (R01385, EC 5.1.3.6). Catalysed by UDP-glucuronate 4-epimerase: BEE12_17600.
- Thiamine => 5-(2-Hydroxyethyl)-4-methylthiazole + 4-Amino-5-hydroxymethyl-2-methylpyrimidine. Thiamine + H2O <=> 4-Amino-5-hydroxymethyl-2-methylpyrimidine + 5-(2-Hydroxyethyl)-4-methylthiazole + H+ (R02133, EC 3.5.99.2). Catalysed by thiaminase (transcriptional activator TenA): BEE12_21020.
- 4-Amino-5-hydroxymethyl-2-methylpyrimidine => 4-Amino-2-methyl-5-(phosphooxymethyl)pyrimidine. ATP + 4-Amino-5-hydroxymethyl-2-methylpyrimidine <=> ADP + 4-Amino-2-methyl-5-(phosphooxymethyl)pyrimidine (R03471, EC 2.7.1.49). Catalysed by hydroxymethylpyrimidine/phosphomethylpyrimidine kinase: BEE12_00645.
- 5-(2-Hydroxyethyl)-4-methylthiazole => 4-Methyl-5-(2-phosphooxyethyl)thiazole. ATP + 5-(2-Hydroxyethyl)-4-methylthiazole <=> ADP + 4-Methyl-5-(2-phosphooxyethyl)thiazole (R04448, EC 2.7.1.50). Catalysed by hydroxyethylthiazole kinase: BEE12_00650.
- Enzyme N6-(dihydrolipoyl)lysine <=> Enzyme N6-(lipoyl)lysine. Enzyme N6-(dihydrolipoyl)lysine + NAD+ <=> Enzyme N6-(lipoyl)lysine + NADH + H+ (R07618, EC 1.8.1.4). Catalysed by dihydrolipoyl dehydrogenase: BEE12_10465.
- Pyridoxal <=> Pyridoxal phosphate. ATP + Pyridoxal <=> ADP + Pyridoxal phosphate (R00174, EC 2.7.1.35). Catalysed by pyridoxine kinase: BEE12_15795.
- L-Methionine => S-Adenosyl-L-methionine. Orthophosphate + Diphosphate + S-Adenosyl-L-methionine <=> ATP + L-Methionine + H2O (R00177, EC 2.5.1.6). Catalysed by S-adenosylmethionine synthetase: BEE12_03335.
- Nicotinamide => Nicotinate. Nicotinamide + H2O <=> Nicotinate + Ammonia (R01268, EC 3.5.1.19). Catalysed by nicotinamidase/pyrazinamidase: BEE12_17685.
- Nicotinate => Nicotinate D-ribonucleotide. Nicotinate D-ribonucleotide + Diphosphate + ADP + Orthophosphate <=> Nicotinate + 5-Phospho-alpha-D-ribose 1-diphosphate + ATP + H2O + H+ (R01724, EC 6.3.4.21). Catalysed by nicotinate phosphoribosyltransferase: BEE12_13560.
- Cob(I)alamin => Cobamide coenzyme. ATP + Cob(I)alamin <=> Triphosphate + Cobamide coenzyme (R01492, EC 2.5.1.17). Catalysed by cob(I)alamin adenosyltransferase: BEE12_17435.
- Pyridoxine <=> Pyridoxine phosphate. ATP + Pyridoxine <=> ADP + Pyridoxine phosphate (R01909, EC 2.7.1.35). Catalysed by pyridoxine kinase: BEE12_15795.
- L-Cysteine => [Enzyme]-S-sulfanylcysteine. [Enzyme]-cysteine + L-Cysteine <=> [Enzyme]-S-sulfanylcysteine + L-Alanine (R07460, EC 2.8.1.7). Catalysed by cysteine desulfurase: BEE12_02085.
- Octanoic acid => [Lipoyl-carrier protein E2]-N6-octanoyl-L-lysine. ATP + Octanoic acid + Lipoyl-carrier protein E2 <=> [Lipoyl-carrier protein E2]-N6-octanoyl-L-lysine + AMP + Diphosphate (R12429, EC 6.3.1.20). Catalysed by lipoate---protein ligase: lplA (BEE12_20155).
- 7,8-Dihydrobiopterin => Tetrahydrobiopterin. Tetrahydrobiopterin + NADP+ <=> 7,8-Dihydrobiopterin + NADPH + H+ (R11765, EC 1.5.1.3). Catalysed by dihydrofolate reductase: folA.
- THF-polyglutamate <=> THF-polyglutamate. ATP + THF-polyglutamate(n) + L-Glutamate <=> ADP + Orthophosphate + THF-polyglutamate(n+1) (R04241, EC 6.3.2.17). Catalysed by dihydrofolate synthase / folylpolyglutamate synthase: BEE12_01225.

Other genes on the map:
- BEE12_09365: hypothetical protein [K24843]

Name of this pathway: Biosynthesis of cofactors - Pantoea agglomerans C410P1
KEGG pathway pagc01240

Modules complete in this genome:
- Tetrahydrofolate biosynthesis, GTP => THF (M00126)
- Adenine ribonucleotide biosynthesis, IMP => ADP,ATP (M00049)
- De novo pyrimidine biosynthesis, glutamine (+ PRPP) => UMP (M00051)
- Pyrimidine ribonucleotide biosynthesis, UMP => UDP/UTP,CDP/CTP (M00052)
- NAD biosynthesis, aspartate => quinolinate => NAD (M00115)
- Ubiquinone biosynthesis, prokaryotes, chorismate (+ polyprenyl-PP) => ubiquinol (M00117)
- Glutathione biosynthesis, glutamate => glutathione (M00118)
- Pantothenate biosynthesis, valine/L-aspartate => pantothenate (M00119)
- Coenzyme A biosynthesis, pantothenate => CoA (M00120)
- Heme biosynthesis, plants and bacteria, glutamate => heme (M00121)
- Biotin biosynthesis, pimeloyl-ACP/CoA => biotin (M00123)
- Pimeloyl-ACP biosynthesis, BioC-BioH pathway, malonyl-ACP => pimeloyl-ACP (M00572)
- Siroheme biosynthesis, glutamyl-tRNA => siroheme (M00846)
- Lipoic acid biosynthesis, plants and bacteria, octanoyl-ACP => dihydrolipoyl-E2/H (M00881)
- Molybdenum cofactor biosynthesis, GTP => molybdenum cofactor (M00880)
- Ubiquinone biosynthesis, O2-independent, prokaryotes, chorismate (+ polyprenyl-PP) => ubiquinol (M00989)
